Ubiquinone and other terpenoid-quinone biosynthesis in Bacteroides thetaiotaomicron
Subsystem of . (ModelSEED/MicrobiomeNotebooks), a genome-scale metabolic model of Bacteroides thetaiotaomicron. It holds 7 reactions and 13 genes.
The model file names no subsystems; reactions are grouped by the subsystem or pathway that their identifiers have in BiGG, VMH, KEGG or MetaCyc, so a group may be only a fragment of its pathway.

1. rxn03397_c0, EC 2.1.1.201
   S-Adenosyl-L-methionine + 2-Octaprenyl-6-methoxy-1,4-benzoquinone → S-Adenosyl-homocysteine + H+ + 2-Octaprenyl-3-methyl-6-methoxy-1,4-benzoquinone  (cytosol)
   Genes: DOAHDM_10820

2. L-Tyrosine:2-oxoglutarate aminotransferase, EC 2.6.1.1, 2.6.1.5, 2.6.1.57
   2-Oxoglutarate + L-Tyrosine ⇌ L-Glutamate + p-hydroxyphenylpyruvate  (cytosol)
   Genes: DOAHDM_01400 or DOAHDM_06455 or DOAHDM_08210 or DOAHDM_09365 or DOAHDM_17240 or DOAHDM_21560 or DOAHDM_09365 or DOAHDM_14865

3. Chorismate hydroxymutase, EC 5.4.4.2, 5.4.99.6
   Chorismate ⇌ Isochorismate  (cytosol)
   Genes: DOAHDM_13310 or DOAHDM_13310

4. 2-succinyl-5-enolpyruvyl-6-hydroxy-3-cyclohexene-1-carboxylate synthase, EC 2.2.1.9
   2-Oxoglutarate + H+ + Isochorismate → CO2 + 2-Succinyl-5-enolpyruvyl-6-hydroxy-3-cyclohexene-1-carboxylate  (cytosol)
   Genes: DOAHDM_13315

5. (1R,6R)-6-hydroxy-2-succinylcyclohexa-2,4-diene-1-carboxylate hydrolyase (2-succinylbenzoate-forming), EC 4.2.1.113
   SHCHC → H2O + Succinylbenzoate  (cytosol)
   Genes: DOAHDM_13325

6. O-Succinylbenzoate:CoA ligase (AMP-forming), EC 6.2.1.26
   ATP + CoA + Succinylbenzoate → PPi + AMP + H+ + Succinylbenzoyl-CoA  (cytosol)
   Genes: DOAHDM_13330

7. 4-(2-carboxyphenyl)-4-oxobutanoyl-CoA dehydratase (cyclizing), EC 4.1.3.36
   H+ + Succinylbenzoyl-CoA → H2O + 1,4-Dihydroxy-2-naphthoyl-CoA  (cytosol)
   Genes: DOAHDM_13320

Genes: DOAHDM_10820, DOAHDM_01400, DOAHDM_06455, DOAHDM_08210, DOAHDM_09365, DOAHDM_17240, DOAHDM_21560, DOAHDM_14865, DOAHDM_13315, DOAHDM_13320, DOAHDM_13330, DOAHDM_13310, DOAHDM_13325